Alternate Carbon Metabolism in Bifidobacterium animalis subsp lactis DSM 10140
Subsystem of EMBL GEMs Bifidobacterium animalis subsp lactis DSM 10140, a genome-scale metabolic model of Bifidobacterium animalis subsp lactis DSM 10140. It holds 53 reactions and 42 genes.
The model file names no subsystems; reactions are grouped by the subsystem or pathway that their identifiers have in BiGG, VMH, KEGG or MetaCyc, so a group may be only a fragment of its pathway.

- (S)-Propane-1,2-diol [extracellular space] ⇌ (S)-Propane-1,2-diol [cytosol]. S-Propane-1,2-diol facilitated transport, no gene assigned.
- 1,4-alpha-D-glucan → Maltohexaose in the cytosol. Alpha-amylase, encoded by WP_004217797.1.
- Maltose + Maltohexaose → D-Glucose + Maltoheptaose in the cytosol. Amylomaltase (maltohexaose) (EC 2.4.1.25), encoded by WP_004219255.1 or WP_004268554.1.
- D-Glucose ⇌ D-Fructose in the cytosol. Xylose isomerase (EC 5.3.1.5), encoded by WP_004219358.1.
- ATP + D-Fructose → ADP + D-Fructose 6-phosphate + H+ in the cytosol. Hexokinase (D-fructose:ATP) (EC 2.7.1.4), encoded by WP_004218677.1.
- D-Fructose 6-phosphate + H2O → D-Fructose + Phosphate in the cytosol. D-fructose 6-phosphate phosphatase, encoded by WP_004217927.1 or WP_004218756.1.
- D-Mannose 6-phosphate ⇌ D-Fructose 6-phosphate in the cytosol. Mannose-6-phosphate isomerase (EC 5.3.1.8), encoded by WP_004268703.1.
- H2O + Maltoheptaose → D-Glucose + Maltohexaose in the cytosol. Maltodextrin glucosidase (maltoheptaose) (EC 3.2.1.20), encoded by WP_004218956.1.
- H2O + Maltohexaose → D-Glucose + Maltopentaose in the cytosol. Maltodextrin glucosidase (maltohexaose) (EC 3.2.1.20), encoded by WP_004218956.1.
- Maltose + Maltopentaose → D-Glucose + Maltohexaose in the cytosol. Amylomaltase (maltopentaose) (EC 2.4.1.25), encoded by WP_004219255.1 or WP_004268554.1.
- H2O + Maltopentaose → D-Glucose + Maltotetraose in the cytosol. Maltodextrin glucosidase (maltopentaose) (EC 3.2.1.74), encoded by WP_004218956.1.
- Maltose + Maltotetraose → D-Glucose + Maltopentaose in the cytosol. Amylomaltase (maltotetraose) (EC 2.4.1.25), encoded by WP_004219255.1 or WP_004268554.1.
- H2O + Maltotetraose → D-Glucose + Maltotriose in the cytosol. Maltodextrin glucosidase (maltotetraose), encoded by WP_004218956.1.
- Maltose + Maltotriose → D-Glucose + Maltotetraose in the cytosol. Amylomaltase (maltotriose) (EC 2.4.1.25), encoded by WP_004219255.1 or WP_004268554.1.
- H2O + Maltotriose → D-Glucose + Maltose in the cytosol. Maltodextrin glucosidase (maltotriose) (EC 3.2.1.20), encoded by WP_004218956.1.
- Adenosine + H2O → Adenine + D-Ribose in the cytosol. Adenosine hydrolase (EC 3.2.2.8), encoded by WP_004218583.1.
- ATP + D-Ribose → ADP + H+ + Alpha-D-Ribose 5-phosphate in the cytosol. Ribokinase (EC 2.7.1.15), encoded by WP_004219087.1.
- H2O + Alpha-D-Ribose 5-phosphate → Phosphate + D-Ribose in the cytosol. Ribose 5-phosphate phosphatase, encoded by WP_004217927.1 or WP_004218756.1.
- N-Acetyl-D-glucosamine 6-phosphate + H2O → Acetate + D-Glucosamine 6-phosphate in the cytosol. N-acetylglucosamine-6-phosphate deacetylase (EC 3.5.1.25), no gene assigned.
- L-Arabinose ⇌ L-Ribulose in the cytosol. L-arabinose isomerase (EC 5.3.1.4), encoded by WP_004219339.1.
- ATP + L-Ribulose → ADP + H+ + L-Ribulose 5-phosphate in the cytosol. L-ribulokinase (L-ribulose) (EC 2.7.1.16), encoded by WP_004219337.1.
- L-Ribulose 5-phosphate ⇌ D-Xylulose 5-phosphate in the cytosol. L-ribulose-phosphate 4-epimerase (EC 5.1.3.4), encoded by WP_004219338.1.
- Cytidine + H2O → Cytosine + D-Ribose in the cytosol. Cytidine hydrolase (EC 3.2.2.8), encoded by WP_004218583.1 or WP_004219085.1 or WP_004219165.1.
- H2O + Sucrose 6-phosphate → D-Fructose + D-Glucose 6-phosphate in the cytosol. Beta-fructofuranosidase (EC 3.2.1.26), encoded by WP_004218587.1.
- D-Glucose 1-phosphate ⇌ D-Glucose 6-phosphate in the cytosol. Phosphoglucomutase (EC 5.4.2.5), encoded by WP_004218058.1 or WP_004219279.1 or WP_004268650.1 or WP_004269221.1.
- D-Glucose 6-phosphate + UDPglucose → H+ + Alpha,alpha'-Trehalose 6-phosphate + UDP in the cytosol. Alpha,alpha-trehalose-phosphate synthase (UDP-forming) (EC 2.4.1.15), no gene assigned.
- H2O + Alpha,alpha'-Trehalose 6-phosphate → D-Glucose 6-phosphate + D-Glucose in the cytosol. Trehalose-6-phosphate hydrolase (EC 3.2.1.93), encoded by WP_004218956.1 or WP_004219141.1.
- Glycerol 3-phosphate + H2O → Glycerol + Phosphate in the cytosol. Glycerol-3-phosphatase (EC 3.1.3.21), encoded by WP_004217927.1 or WP_004218756.1.
- Glycerol + NAD+ → Dihydroxyacetone + H+ + NADH in the cytosol. Glycerol dehydrogenase (EC 1.1.1.6), encoded by WP_014482752.1.
- H2O + Melibiose → D-Galactose + D-Glucose in the cytosol. A-galactosidase (melibiose) (EC 3.2.1.22), encoded by WP_004218969.1.
- ATP + D-Galactose ⇌ ADP + Alpha-D-Galactose 1-phosphate + H+ in the cytosol. Galactokinase (EC 2.7.1.6), encoded by WP_004218283.1.
- Alpha-D-Galactose 1-phosphate + UDPglucose ⇌ D-Glucose 1-phosphate + UDPgalactose in the cytosol. UDPglucose--hexose-1-phosphate uridylyltransferase (EC 2.7.7.12), no gene assigned.
- UDPglucose ⇌ UDPgalactose in the cytosol. UDPglucose 4-epimerase (EC 5.1.3.2), encoded by WP_004268726.1.
- H+ + Hydroxypyruvate + NADH → (R)-Glycerate + NAD+ in the cytosol. Hydroxypyruvate reductase (NADH) (EC 1.1.1.81), encoded by WP_004268550.1.
- H2O + Lactose → D-Galactose + D-Glucose in the cytosol. B-galactosidase (EC 3.2.1.23), encoded by WP_004219281.1 or WP_004219316.1 or WP_004268767.1 or WP_004268781.1.
- H2O + Lactose → D-Galactose + D-Glucose in the periplasm. B-galactosidase (EC 3.2.1.23), encoded by WP_004219281.1.
- 2-Methylcitrate → Cis-2-Methylaconitate + H2O in the cytosol. 2-methylcitrate dehydratase (EC 4.2.1.79), no gene assigned.
- Cis-2-Methylaconitate + H2O ⇌ Methylisocitrate in the cytosol. 2-methylisocitrate dehydratase (EC 4.2.1.99), encoded by WP_004218731.1.
- 2-Oxobutanoate + CoA → Formate + Propanoyl-CoA in the cytosol. 2-Oxobutanoate formate lyase (EC 2.3.1.54), encoded by WP_004217631.1 or (WP_004217631.1 and WP_004217632.1).
- Formyl-CoA + Oxalate ⇌ Formate + Oxalyl-CoA in the cytosol. Formyl-CoA Transferase (EC 2.8.3.16), encoded by WP_004219152.1.
- H+ + Oxalyl-CoA → CO2 + Formyl-CoA in the cytosol. Oxalyl-CoA decarboxylase (EC 4.1.1.8), encoded by WP_004219148.1.
- 2-Oxobutanoate + CoA + Ferredoxin (oxidized form 4:2) ⇌ CO2 + H+ + Propanoyl-CoA + Ferredoxin (reduced form 4:2) in the cytosol. Pyruvate synthase, no gene assigned.
- Phosphate + Propanoyl-CoA → CoA + Propanoyl phosphate in the cytosol. Phosphate acetyltransferase (EC 2.3.1.8), encoded by WP_004217766.1.
- ADP + Propanoyl phosphate ⇌ ATP + Propionate (n-C3:0) in the cytosol. Propionate kinase (EC 2.7.2.15), encoded by WP_004269103.1.
- ATP + CoA + Propionate (n-C3:0) → ADP + Phosphate + Propanoyl-CoA in the cytosol. Acetate-CoA ligase (ADP-forming) (EC 6.2.1.13), no gene assigned.
- 2-Phosphoglycolate + H2O → Glycolate + Phosphate in the cytosol. Phosphoglycolate phosphatase (EC 3.1.3.18), encoded by WP_004217975.1 or WP_004219263.1 or WP_004219279.1.
- D-Mannose 1-phosphate ⇌ D-Mannose 6-phosphate in the cytosol. Phosphomannomutase (EC 5.4.2.8), encoded by WP_004269221.1.
- H2O + D-Mannose 6-phosphate → D-Mannose + Phosphate in the cytosol. Mannose 6-phosphate phosphatase, encoded by WP_004217927.1 or WP_004218065.1 or WP_004218756.1.
- ATP + D-Mannose → ADP + H+ + D-Mannose 6-phosphate in the cytosol. Hexokinase (D-mannose:ATP) (EC 2.7.1.7), no gene assigned.
- H2O + Sucrose → D-Fructose + D-Glucose in the cytosol. Sucrose hydrolyzing enzyme (EC 3.2.1.48), encoded by WP_004218587.1 or WP_004218956.1.
- H2O + Uridine → D-Ribose + Uracil in the cytosol. Uridine hydrolase (EC 3.2.2.3), encoded by WP_004219085.1 or WP_004219165.1.
- D-Xylose ⇌ D-Xylulose in the cytosol. Xylose isomerase (EC 5.3.1.5), encoded by WP_004219358.1.
- ATP + D-Xylulose → ADP + H+ + D-Xylulose 5-phosphate in the cytosol. Xylulokinase (EC 2.7.1.17), encoded by WP_004219345.1.